Fructose and mannose metabolism in Staphylococcus capitis VCU116
Subsystem of AGORA2 Staphylococcus capitis VCU116, a genome-scale metabolic model of Staphylococcus capitis VCU116, version 2.01. It holds 16 reactions and 28 genes.

- ATP + Erythritol <-> ADP + D-Erythritol 4-phosphate in the cytosol. ATP:erythritol 4-phosphotransferase, encoded by WP_002433942.1 or SEVCU116_RS10365.
- D-Fructose 1-phosphate <-> Dihydroxyacetone phosphate + D-Glyceraldehyde in the cytosol. D-Fructose 1-Phosphate D-Glyceraldehyde-3-Phosphate-Lyase (EC 4.1.2.13), encoded by SEVCU116_RS05035.
- ATP + D-Glyceraldehyde -> ADP + Glyceraldehyde 3-phosphate + proton in the cytosol. Triokinase (EC 2.7.1.28), encoded by SEVCU116_RS00265 or SEVCU116_RS07545 or WP_002433418.1 or WP_002432758.1.
- beta-D-fructofuranose 2,6-bisphosphate(4-) + Water -> D-Fructose 6-phosphate + hydrogenphosphate in the cytosol. Fructose-2, 6-Bisphosphate 2-Phosphatase (EC 3.1.3.46), encoded by SEVCU116_RS08655.
- ADP + D-Fructose 6-phosphate <-> AMP + D-Fructose 1,6-bisphosphate + proton in the cytosol. ADP:D-fructose-6-phosphate 1-phosphotransferase, encoded by WP_002432630.1 or SEVCU116_RS07940.
- D-Fructose 6-phosphate + ITP(3-) <-> D-Fructose 1,6-bisphosphate + proton + IDP(3-) in the cytosol. ITP:D-fructose-6-phosphate 1-phosphotransferase, encoded by SEVCU116_RS08680 or WP_002433144.1 or SEVCU116_RS08685.
- D-Mannitol 1-phosphate + Nicotinamide adenine dinucleotide <-> D-Fructose 6-phosphate + proton + Nicotinamide adenine dinucleotide - reduced in the cytosol. mannitol-1-phosphate 5-dehydrogenase (EC 1.1.1.17), encoded by (WP_002435848.1 or SEVCU116_RS05190) or (WP_002435848.1 or SEVCU116_RS05190).
- D-Mannose 6-phosphate <-> D-Fructose 6-phosphate in the cytosol. Mannose-6-Phosphate Isomerase (EC 5.3.1.8), encoded by (SEVCU116_RS04240 or WP_037579155.1) or (WP_002436369.1 or SEVCU116_RS05135).
- D-Fructose 6-phosphate + UTP -> D-Fructose 1,6-bisphosphate + proton + UDP in the cytosol. UTP:D-Fructose-6-Phosphate 1-Phosphotransferase, encoded by SEVCU116_RS08685 or WP_002433144.1 or SEVCU116_RS08680.
- ATP + L-fucose -> ADP + L-Fucose 1-phosphate + proton in the cytosol. Fucokinase (EC 2.7.1.52), encoded by SEVCU116_RS05815 or WP_002433113.1.
- ATP + D-Mannose -> ADP + proton + D-Mannose 6-phosphate in the cytosol. Hexokinase (D-Mannose:ATP) (EC 2.7.1.1, 2.7.1.7), no gene assigned.
- D-Mannose 1-phosphate <-> D-Mannose 6-phosphate in the cytosol. Phosphomannomutase (EC 5.4.2.8), encoded by SEVCU116_RS09805.
- Water + Nicotinamide adenine dinucleotide + Salicylaldehyde <-> 2 proton + Nicotinamide adenine dinucleotide - reduced + Salicylic acid, o-Hydroxybenzoic acid in the cytosol. salicylaldehyde:NAD+ oxidoreductase, encoded by WP_002433698.1 or SEVCU116_RS10820.
- D-glucose <-> D-Fructose in the cytosol. xylose isomerase (EC 5.3.1.5), encoded by WP_002433131.1 or SEVCU116_RS09025.
- ATP + D-Fructose -> ADP + D-Fructose 6-phosphate + proton in the cytosol. Hexokinase (D-Fructose:ATP) (EC 2.7.1.1, 2.7.1.4), encoded by WP_002436955.1 or SEVCU116_RS00150.
- D-Tagatose 6-phosphate + UTP <-> proton + D-Tagatose 1,6-biphosphate + UDP in the cytosol. UTP:D-Tagatose 6-phosphate 1-phosphotransferase, encoded by WP_002433144.1 or SEVCU116_RS08685 or SEVCU116_RS08680.